Result_S_aureus_iSB619 (ankueken/SCC): Cofactor and Prosthetic Group Biosynthesis
Organism: Staphylococcus aureus subsp. aureus N315
25 reactions and 25 genes.

- chorismate + L-Glutamine -> 4-amino-4-deoxychorismate + L-Glutamate in the cytosol. 4-amino-4-deoxychorismate synthase (EC 2.6.1.85), encoded by SA0669. Not in IUBMB. No EC
- Adenosyl cobyrinate diamide + 4 ATP + 4 L-Glutamine + 4 H2O -> adenosyl-cobyric acid + 4 ADP + 4 L-Glutamate + 4 H+ + 4 Phosphate in the cytosol. adenosylcobyric acid synthase (glutamine-hydrolysing) (EC 6.3.5.10), encoded by SA1707. AMF
EC 6.3.5.10
- ATP + CoA + Pimelate -> AMP + Pimeloyl-CoA + Diphosphate in the cytosol. 6-carboxyhexanoate-CoA ligase (EC 6.2.1.14), encoded by SA2211.
- L-Alanine + H+ + Pimeloyl-CoA <-> 8-Amino-7-oxononanoate + CO2 + CoA in the cytosol. 8-amino-7-oxononanoate synthase (EC 2.3.1.47), encoded by SA2212. JLR- reversible version of AOXS
- 8-Amino-7-oxononanoate + S-Adenosyl-L-methionine <-> S-Adenosyl-4-methylthio-2-oxobutanoate + 7,8-Diaminononanoate in the cytosol. adenosylmethionine-8-amino-7-oxononanoate transaminase (EC 2.6.1.62), encoded by SA2214. JLR- reversible version of AMAOT
- ATP + CO2 + 7,8-Diaminononanoate <-> ADP + Dethiobiotin + 3 H+ + Phosphate in the cytosol. dethiobiotin synthase (EC 6.3.3.3), encoded by SA2215. JLR- reversible version of DBTS
- Dethiobiotin + 2 Sulfur <-> Biotin + Hydrogen sulfide in the cytosol. biotin synthase (EC 2.8.1.6), encoded by SA2213.
- D-Ribulose 5-phosphate -> 3,4-dihydroxy-2-butanone 4-phosphate + Formate + H+ in the cytosol. 3,4-Dihydroxy-2-butanone-4-phosphate synthase (EC 4.1.99.12), encoded by SA1587. No EC number: ribA in B. subtilis catalyzes two reactions (GTP cyclohydrolase II / 3,4-dihydroxy-2-butanone 4-phosphate synthase)
AZ: EC no. 4.1.99.12 for the synthase reaction
- 2-Dehydropantoate + H+ + NADPH -> NADP+ + (R)-Pantoate in the cytosol. 2-dehydropantoate 2-reductase (EC 1.1.1.169), encoded by SA2232 or SA2393.
- L-Glutamate 1-semialdehyde -> 5-Amino-4-oxopentanoate in the cytosol. glutamate-1-semialdehyde aminotransferase (EC 5.4.3.8), encoded by SA1491 or SA1681. JLR- irreversible form of G1SAT
- 2 5-Amino-4-oxopentanoate -> 2 H2O + H+ + Porphobilinogen in the cytosol. porphobilinogen synthase (EC 4.2.1.24), encoded by SA1492.
- Glycolaldehyde + H2O + NAD+ -> Glycolate + 2 H+ + NADH in the cytosol. Glycolaldehyde dehydrogenase (EC 1.2.1.21), encoded by SA2406.
- H2O + Heme O -> 4 H+ + Heme A in the cytosol. Heme A synthase (EC 1.3), encoded by SA0964. Acceptor/donor not elucidated yet; Reaction balanced with H2O and H+ which is not correct
- 6-hydroxymethyl dihydropterin + ATP -> 6-hydroxymethyl-dihydropterin pyrophosphate + AMP + H+ in the cytosol. 6-hydroxymethyl-dihydropterin pyrophosphokinase (EC 2.7.6.3), encoded by SA0474. JLR- Neidhardt pg 667
- ATP + (R)-Pantothenate -> D-4'-Phosphopantothenate + ADP + H+ in the cytosol. pantothenate kinase (EC 2.7.1.33), encoded by SA1439.
- D-4'-Phosphopantothenate + CTP + L-Cysteine -> N-((R)-4-Phosphopantothenoyl)-L-cysteine + CMP + H+ + Diphosphate in the cytosol. phosphopantothenate-cysteine ligase (EC 6.3.2.5), encoded by SA1054.
- N-((R)-4-Phosphopantothenoyl)-L-cysteine + H+ -> CO2 + Pantetheine 4'-phosphate in the cytosol. phosphopantothenoylcysteine decarboxylase (EC 4.1.1.36), encoded by SA1054.
- ATP + H+ + Pantetheine 4'-phosphate -> Dephospho-CoA + Diphosphate in the cytosol. pantetheine-phosphate adenylyltransferase (EC 2.7.7.3), encoded by SA0973. JLR- irreversible form of PTPAT
- ATP + Dephospho-CoA -> ADP + CoA + H+ in the cytosol. dephospho-CoA kinase (EC 2.7.1.24), encoded by SA1511.
- 1.5 O2 + Protoporphyrinogen IX -> 3 H2O + Protoporphyrin in the cytosol. protoporphyrinogen oxidase (aerobic) (EC 1.3.3.4), encoded by SA1650. change name from PPPGO2 to PPPGO -tv
- ATP + CoA + o-Succinylbenzoate -> AMP + Diphosphate + O-Succinylbenzoyl-CoA in the cytosol. o-succinylbenzoate-CoA ligase (EC 6.2.1.26), encoded by SA1615.
- Hydroxymethylbilane -> H2O + Uroporphyrinogen III in the cytosol. uroporphyrinogen-III synthase (EC 4.2.1.75), encoded by SA1493.
- 2 S-Adenosyl-L-methionine + Uroporphyrinogen III -> 2 S-Adenosyl-L-homocysteine + dihydrosirohydrochlorin + H+ in the cytosol. uroporphyrinogen methyltransferase (EC 2.1.1.107), encoded by SA2186. See also SHCHD and SHCHF
- 4 H+ + Uroporphyrinogen III -> 4 CO2 + Coproporphyrinogen III in the cytosol. uroporphyrinogen decarboxylase (uroporphyrinogen III) (EC 4.1.1.37), encoded by SA1652. Acts on a number of porphyrinogens
- 4 H+ + Uroporphyrinogen I -> 4 CO2 + Coproporphyrinogen I in the cytosol. uroporphyrinogen decarboxylase (uroporphyrinogen I) (EC 4.1.1.37), encoded by SA1652. Acts on a number of porphyrinogens

Genes: SA0669, SA1707, SA2214, SA2212, SA2213, SA2211, SA1587, SA2215, SA1511, SA2232, SA2393, SA1491, SA1681, SA2406, SA0964, SA0474, SA1439, SA1492, SA1054, SA1650, SA0973, SA1615, SA2186, SA1493, SA1652